Folate Metabolism in an organism or community that the file does not name
Subsystem of lane122s000540_bin.2.p (franciscozorrilla/soil_auxo), a genome-scale metabolic model of an organism or community that the file does not name. It holds 11 reactions and 14 genes.
The model file names no subsystems; reactions are grouped by the subsystem or pathway that their identifiers have in BiGG, VMH, KEGG or MetaCyc, so a group may be only a fragment of its pathway.

1. Alkaline phosphatase  Dihydroneopterin, EC 3.1.3.1
   2-Amino-4-hydroxy-6-(erythro-1,2,3-trihydroxypropyl)dihydropteridine triphosphate + 3 H2O -> Dihydroneopterin + 2 H+ + 3 Phosphate  (cytosol)
   Genes: NODE_1_length_1058893_cov_77_315366_981 or NODE_4_length_438436_cov_103_358991_17
   KEGG R04620; MetaNetX MNXR139295

2. Folate reductase, EC 1.5.1.3
   Folate + NADPH + H+ -> 7,8-Dihydrofolate + NADP+  (cytosol)
   Genes: NODE_2_length_1045098_cov_75_010510_177
   Rhea 31103, 31104; KEGG R02236; MetaNetX MNXR97400

3. Aminomethyltransferase, EC 2.1.2.10
   5-Formyltetrahydrofolate + H+ -> H2O + 5,10-Methenyltetrahydrofolate  (cytosol)
   Genes: NODE_2_length_1045098_cov_75_010510_491
   Rhea 34767, 34768; KEGG R02300; MetaNetX MNXR99614

4. Methenyltetrahydrofolate cyclohydrolase, EC 1.5.1.15, 3.5.4.9
   H2O + 5,10-Methenyltetrahydrofolate <-> 10-Formyltetrahydrofolate + H+  (cytosol)
   Genes: NODE_2_length_1045098_cov_75_010510_432
   Rhea 23700, 23701; KEGG R01655; MetaNetX MNXR101748

5. Formyltetrahydrofolate deformylase, EC 3.5.1.10
   10-Formyltetrahydrofolate + H2O -> Formate + H+ + 5,6,7,8-Tetrahydrofolate  (cytosol)
   Genes: NODE_1_length_1058893_cov_77_315366_600
   Rhea 19833, 19834; KEGG R00944; MetaNetX MNXR99669

6. Glycine Cleavage System, EC 1.4.4.2, 1.8.1.4, 2.1.2.10
   Glycine + NAD+ + 5,6,7,8-Tetrahydrofolate -> CO2 + 5,10-Methylenetetrahydrofolate + NADH + Ammonium  (cytosol)
   Genes: NODE_2_length_1045098_cov_75_010510_456 and NODE_2_length_1045098_cov_75_010510_458
   Rhea 27758, 27759; KEGG R01221; MetaNetX MNXR100330

7. Methylenetetrahydrofolate dehydrogenase (NADP), EC 1.5.1.5
   5,10-Methylenetetrahydrofolate + NADP+ <-> 5,10-Methenyltetrahydrofolate + NADPH  (cytosol)
   Genes: NODE_2_length_1045098_cov_75_010510_432
   Rhea 22812, 22813; KEGG R01220; MetaNetX MNXR101749

8. 5 10 methylenetetrahydrofolatereductase  NADPH, EC 1.5.1.20
   2 H+ + 5,10-Methylenetetrahydrofolate + NADPH -> 5-Methyltetrahydrofolate + NADP+  (cytosol)
   Genes: NODE_1_length_1058893_cov_77_315366_827
   Rhea 19817, 19818; KEGG R01224; MetaNetX MNXR101752

9. Glycolaldehyde dehydrogenase, EC 1.2.1.21
   Glycolaldehyde + H2O + NAD+ -> Glycolate + 2 H+ + NADH  (cytosol)
   Genes: NODE_2_length_1045098_cov_75_010510_106 or NODE_3_length_989594_cov_103_351941_187 or NODE_3_length_989594_cov_103_351941_83
   Rhea 20001, 20002; KEGG R01333; MetaNetX MNXR100060

10. 2-amino-4-hydroxy-6-hydroxymethyldihydropteridine diphosphokinase
   2 Amino 4 hydroxy 6 hydroxymethyl 7 8 dihydropteridine + ATP -> 2 Amino 4 hydroxy 6 hydroxymethyl 7 8 dihydropteridine diphosphate + AMP + H+  (cytosol)
   Genes: NODE_7_length_55285_cov_90_348156_56
   MetaNetX MNXR138523

11. Dihydropteroate synthase, EC 2.5.1.15
   2 Amino 4 hydroxy 6 hydroxymethyl 7 8 dihydropteridine diphosphate + 4-Aminobenzoate -> Dihydropteroate + Diphosphate  (cytosol)
   Genes: NODE_7_length_55285_cov_90_348156_54
   MetaNetX MNXR143108

Genes: NODE_1_length_1058893_cov_77_315366_981, NODE_4_length_438436_cov_103_358991_17, NODE_7_length_55285_cov_90_348156_54, NODE_2_length_1045098_cov_75_010510_177, NODE_2_length_1045098_cov_75_010510_491, NODE_1_length_1058893_cov_77_315366_600, NODE_2_length_1045098_cov_75_010510_106, NODE_3_length_989594_cov_103_351941_187, NODE_3_length_989594_cov_103_351941_83, NODE_2_length_1045098_cov_75_010510_456, NODE_2_length_1045098_cov_75_010510_458, NODE_7_length_55285_cov_90_348156_56, NODE_2_length_1045098_cov_75_010510_432, NODE_1_length_1058893_cov_77_315366_827